Glycerophospholipid metabolism in an organism or community that the file does not name
Subsystem of 892 (emmaatlls/git_repository_emma), a genome-scale metabolic model of an organism or community that the file does not name. It holds 107 reactions and 26 genes.
The model file names no subsystems; reactions are grouped by the subsystem or pathway that their identifiers have in BiGG, VMH, KEGG or MetaCyc, so a group may be only a fragment of its pathway.

reaction | equation | compartment | EC | gene rule | PMID
2-acyl-glycerophospho-ethanolamine acyltransferase (n-C12:0) | 2-Acyl-sn-glycero-3-phosphoethanolamine (n-C12:0) + ATP + Dodecanoate (n-C12:0) → AMP + Phosphatidylethanolamine (didodecanoyl, n-C12:0) + Diphosphate | cytosol | - | OIDAAP_05644 | -
2-acyl-glycerophospho-ethanolamine acyltransferase (n-C14:1) | 2-Acyl-sn-glycero-3-phosphoethanolamine (n-C14:1) + ATP + Tetradecenoate (n-C14:1) → AMP + Phosphatidylethanolamine (ditetradec-7-enoyl, n-C14:1) + Diphosphate | cytosol | - | OIDAAP_05644 | -
2-acyl-glycerophospho-ethanolamine acyltransferase (n-C18:0) | 2-Acyl-sn-glycero-3-phosphoethanolamine (n-C18:0) + ATP + Octadecanoate (n-C18:0) → AMP + Phosphatidylethanolamine (dioctadecanoyl, n-C18:0) + Diphosphate | cytosol | 2.3.1.40 | OIDAAP_05644 | -
2-acyl-glycerophospho-glycerol acyltransferase (n-C12:0) | 2-Acyl-sn-glycero-3-phosphoglycerol (n-C12:0) + ATP + Dodecanoate (n-C12:0) → AMP + Phosphatidylglycerol (didodecanoyl, n-C12:0) + Diphosphate | cytosol | - | OIDAAP_05644 | -
2-acyl-glycerophospho-glycerol acyltransferase (n-C14:1) | 2-Acyl-sn-glycero-3-phosphoglycerol (n-C14:1) + ATP + Tetradecenoate (n-C14:1) → AMP + Phosphatidylglycerol (ditetradec-7-enoyl, n-C14:1) + Diphosphate | cytosol | - | OIDAAP_05644 | -
2-acyl-glycerophospho-glycerol acyltransferase (n-C18:0) | 2-Acyl-sn-glycero-3-phosphoglycerol (n-C18:0) + ATP + Octadecanoate (n-C18:0) → AMP + Phosphatidylglycerol (dioctadecanoyl, n-C18:0) + Diphosphate | cytosol | - | OIDAAP_05644 | -
Acyl-(acyl carrier protein):phosphate acyltransferase (C14:0) | H+ + Myristoyl-ACP (n-C14:0ACP) + Phosphate → Acyl carrier protein + Tetradecanoyl-phosphate (n-C14:0) | cytosol | - | OIDAAP_01759 or OIDAAP_06387 or (OIDAAP_01759 and OIDAAP_06387) | -
Acylphosphatase (C14:0) | H2O + Tetradecanoyl-phosphate (n-C14:0) → 2 H+ + Phosphate + Tetradecanoate (n-C14:0) | cytosol | - | - | -
2-acyl-glycerophospho-ethanolamine acyltransferase (n-C14:0) | 2-Acyl-sn-glycero-3-phosphoethanolamine (n-C14:0) + ATP + Tetradecanoate (n-C14:0) → AMP + Phosphatidylethanolamine (ditetradecanoyl, n-C14:0) + Diphosphate | cytosol | - | OIDAAP_05644 | -
2-acyl-glycerophospho-glycerol acyltransferase (n-C14:0) | 2-Acyl-sn-glycero-3-phosphoglycerol (n-C14:0) + ATP + Tetradecanoate (n-C14:0) → AMP + Phosphatidylglycerol (ditetradecanoyl, n-C14:0) + Diphosphate | cytosol | - | OIDAAP_05644 | -
Acyl-(acyl carrier protein):phosphate acyltransferase (C16:0) | H+ + Palmitoyl-ACP (n-C16:0ACP) + Phosphate → Acyl carrier protein + Hexadecanoyl-phosphate (n-C16:0) | cytosol | - | OIDAAP_01759 or OIDAAP_06387 or (OIDAAP_01759 and OIDAAP_06387) | -
Acyl-phosphate:glycerol-3-phosphate acyltransferase (C16:0) | Glycerol 3-phosphate + Hexadecanoyl-phosphate (n-C16:0) → 1-hexadecanoyl-sn-glycerol 3-phosphate + H+ + Phosphate | cytosol | - | OIDAAP_00052 | -
1-hexadecanoyl-sn-glycerol 3-phosphate O-acyltransferase (n-C16:0) | 1-hexadecanoyl-sn-glycerol 3-phosphate + Palmitoyl-ACP (n-C16:0ACP) → Acyl carrier protein + 1,2-dihexadecanoyl-sn-glycerol 3-phosphate | cytosol | 2.3.1.51 | OIDAAP_04116 | -
CDP-diacylglycerol synthetase (n-C16:0) | CTP + H+ + 1,2-dihexadecanoyl-sn-glycerol 3-phosphate → CDP-1,2-dihexadecanoylglycerol + Diphosphate | cytosol | 2.7.7.41 | OIDAAP_06418 | -
Phosphatidylglycerol synthase (n-C16:0) | CDP-1,2-dihexadecanoylglycerol + Glycerol 3-phosphate → CMP + H+ + Phosphatidylglycerophosphate (dihexadecanoyl, n-C16:0) | cytosol | 2.7.8.5 | OIDAAP_05032 or OIDAAP_06273 | -
Phosphatidylglycerol phosphate phosphatase (n-C16:0) | H2O + Phosphatidylglycerophosphate (dihexadecanoyl, n-C16:0) → Phosphatidylglycerol (dihexadecanoyl, n-C16:0) + Phosphate | cytosol | 3.1.3.27 | OIDAAP_01554 or OIDAAP_02537 | -
Phosphatidylserine syntase (n-C16:0) | CDP-1,2-dihexadecanoylglycerol + L-Serine → CMP + H+ + Phosphatidylserine (dihexadecanoyl, n-C16:0) | cytosol | 2.7.8.8 | OIDAAP_01962 | -
Phosphatidylserine decarboxylase (n-C16:0) | H+ + Phosphatidylserine (dihexadecanoyl, n-C16:0) → CO2 + Phosphatidylethanolamine (dihexadecanoyl, n-C16:0) | cytosol | 4.1.1.65 | OIDAAP_01963 | -
Acyl-(acyl carrier protein):phosphate acyltransferase (C18:1) | H+ + Cis-octadec-11-enoyl-[acyl-carrier protein] (n-C18:1) + Phosphate → Acyl carrier protein + Octadecanoyl-phosphate (n-C18:1) | cytosol | - | OIDAAP_01759 or OIDAAP_06387 or (OIDAAP_01759 and OIDAAP_06387) | -
Acyl-phosphate:glycerol-3-phosphate acyltransferase (C18:1) | Glycerol 3-phosphate + Octadecanoyl-phosphate (n-C18:1) → 1-octadec-11-enoyl-sn-glycerol 3-phosphate + H+ + Phosphate | cytosol | - | OIDAAP_00052 | -
1-octadec-7-enoyl-sn-glycerol 3-phosphate O-acyltransferase (n-C18:1) | 1-octadec-11-enoyl-sn-glycerol 3-phosphate + Cis-octadec-11-enoyl-[acyl-carrier protein] (n-C18:1) → Acyl carrier protein + 1,2-dioctadec-11-enoyl-sn-glycerol 3-phosphate | cytosol | 2.3.1.51 | OIDAAP_04116 | -
CDP-diacylglycerol synthetase (n-C18:1) | CTP + H+ + 1,2-dioctadec-11-enoyl-sn-glycerol 3-phosphate → CDP-1,2-dioctadec-11-enoylglycerol + Diphosphate | cytosol | 2.7.7.41 | OIDAAP_06418 | -
Phosphatidylglycerol synthase (n-C18:1) | CDP-1,2-dioctadec-11-enoylglycerol + Glycerol 3-phosphate → CMP + H+ + Phosphatidylglycerophosphate (dioctadec-11-enoyl, n-C18:1) | cytosol | 2.7.8.5 | OIDAAP_05032 or OIDAAP_06273 | -
Phosphatidylserine syntase (n-C18:1) | CDP-1,2-dioctadec-11-enoylglycerol + L-Serine → CMP + H+ + Phosphatidylserine (dioctadec-11-enoyl, n-C18:1) | cytosol | 2.7.8.8 | - | -
Phosphatidylserine decarboxylase (n-C18:1) | H+ + Phosphatidylserine (dioctadec-11-enoyl, n-C18:1) → CO2 + Phosphatidylethanolamine (dioctadec-11-enoyl, n-C18:1) | cytosol | 4.1.1.65 | OIDAAP_01963 | -
Aldose reductase (acetol) | Acetol cytosol + H+ + NADH → (R)-Propane-1,2-diol + NAD+ | cytosol | - | OIDAAP_01581 | -
Diacylglycerol kinase (n-C12:0) | 1,2-Diacyl-sn-glycerol (didodecanoyl, n-C12:0) + ATP → ADP + H+ + 1,2-didodecanoyl-sn-glycerol 3-phosphate | cytosol | - | - | -
CDP-diacylglycerol synthetase (n-C12:0) | CTP + H+ + 1,2-didodecanoyl-sn-glycerol 3-phosphate → CDP-1,2-didodecanoylglycerol + Diphosphate | cytosol | 2.7.7.41 | OIDAAP_06418 | -
Phosphatidylglycerol synthase (n-C12:0) | CDP-1,2-didodecanoylglycerol + Glycerol 3-phosphate → CMP + H+ + Phosphatidylglycerophosphate (didodecanoyl, n-C12:0) | cytosol | 2.7.8.5 | OIDAAP_05032 or OIDAAP_06273 | -
Diacylglycerol kinase (n-C14:0) | 1,2-Diacyl-sn-glycerol (ditetradecanoyl, n-C14:0) + ATP → ADP + H+ + 1,2-ditetradecanoyl-sn-glycerol 3-phosphate | cytosol | - | - | -
CDP-diacylglycerol synthetase (n-C14:0) | CTP + H+ + 1,2-ditetradecanoyl-sn-glycerol 3-phosphate → CDP-1,2-ditetradecanoylglycerol + Diphosphate | cytosol | 2.7.7.41 | OIDAAP_06418 | -
Phosphatidylglycerol synthase (n-C14:0) | CDP-1,2-ditetradecanoylglycerol + Glycerol 3-phosphate → CMP + H+ + Phosphatidylglycerophosphate (ditetradecanoyl, n-C14:0) | cytosol | - | OIDAAP_05032 or OIDAAP_06273 | -
Diacylglycerol kinase (n-C14:1) | 1,2-Diacyl-sn-glycerol (ditetradec-7-enoyl, n-C14:1) + ATP → ADP + H+ + 1,2-ditetradec-7-enoyl-sn-glycerol 3-phosphate | cytosol | - | - | -
CDP-diacylglycerol synthetase (n-C14:1) | CTP + H+ + 1,2-ditetradec-7-enoyl-sn-glycerol 3-phosphate → CDP-1,2-ditetradec-7-enoylglycerol + Diphosphate | cytosol | 2.7.7.41 | OIDAAP_06418 | -
Phosphatidylglycerol synthase (n-C14:1) | CDP-1,2-ditetradec-7-enoylglycerol + Glycerol 3-phosphate → CMP + H+ + Phosphatidylglycerophosphate (ditetradec-7-enoyl, n-C14:1) | cytosol | - | OIDAAP_05032 or OIDAAP_06273 | -
Diacylglycerol kinase (n-C16:1) | 1,2-Diacyl-sn-glycerol (dihexadec-9-enoyl, n-C16:1) + ATP → ADP + H+ + 1,2-dihexadec-9-enoyl-sn-glycerol 3-phosphate | cytosol | - | - | -
CDP-diacylglycerol synthetase (n-C16:1) | CTP + H+ + 1,2-dihexadec-9-enoyl-sn-glycerol 3-phosphate → CDP-1,2-dihexadec-9-enoylglycerol + Diphosphate | cytosol | 2.7.7.41 | OIDAAP_06418 | -
Phosphatidylglycerol synthase (n-C16:1) | CDP-1,2-dihexadec-9-enoylglycerol + Glycerol 3-phosphate → CMP + H+ + Phosphatidylglycerophosphate (dihexadec-9-enoyl, n-C16:1) | cytosol | 2.7.8.5 | OIDAAP_05032 or OIDAAP_06273 | -
Diacylglycerol kinase (n-C18:0) | 1,2-Diacyl-sn-glycerol (dioctadecanoyl, n-C18:0) + ATP → ADP + H+ + 1,2-dioctadecanoyl-sn-glycerol 3-phosphate | cytosol | - | - | -
CDP-diacylglycerol synthetase (n-C18:0) | CTP + H+ + 1,2-dioctadecanoyl-sn-glycerol 3-phosphate → CDP-1,2-dioctadecanoylglycerol + Diphosphate | cytosol | 2.7.7.41 | OIDAAP_06418 | -
Phosphatidylglycerol synthase (n-C18:0) | CDP-1,2-dioctadecanoylglycerol + Glycerol 3-phosphate → CMP + H+ + Phosphatidylglycerophosphate (dioctadecanoyl, n-C18:0) | cytosol | 2.7.8.5 | OIDAAP_05032 or OIDAAP_06273 | -
Glycerophosphodiester phosphodiesterase (Glycerophosphocholine) | Sn-Glycero-3-phosphocholine + H2O → Choline + Glycerol 3-phosphate + H+ | cytosol | 3.1.4.2, 3.1.4.46 | OIDAAP_00258 or OIDAAP_00263 or OIDAAP_01460 or OIDAAP_06306 | -
Glycerol-3-phosphate acyltransferase (C16:0) | Glycerol 3-phosphate + Palmitoyl-ACP (n-C16:0ACP) → 1-hexadecanoyl-sn-glycerol 3-phosphate + Acyl carrier protein | cytosol | 2.3.1.15 | OIDAAP_06387 | -
Glycerol-3-phosphate acyltransferase (C18:1) | Glycerol 3-phosphate + Cis-octadec-11-enoyl-[acyl-carrier protein] (n-C18:1) → 1-octadec-11-enoyl-sn-glycerol 3-phosphate + Acyl carrier protein | cytosol | 2.3.1.15 | OIDAAP_06387 | -
Glycerol 3 phosphate dehydrogenase  NAD | Dihydroxyacetone phosphate + H+ + NADH ⇌ Glycerol 3-phosphate + NAD+ | cytosol | 1.1.1.8, 1.1.1.94 | OIDAAP_00566 or OIDAAP_04126 | -
Glycerol 3 phosphate dehydrogenase  menaquinone 7 | Glycerol 3-phosphate + Menaquinone 7 → Dihydroxyacetone phosphate + Menaquinol 7 | cytosol | - | OIDAAP_00114 | -
Glycerophosphodiester phosphodiesterase (Glycerophosphoserine) | Glycerophosphoserine + H2O → Glycerol 3-phosphate + H+ + L-Serine | cytosol | 3.1.4.46 | OIDAAP_01460 | -
Glycerophosphodiester phosphodiesterase (Glycerophosphoinositol) | Sn-Glycero-3-phospho-1-inositol + H2O → Glycerol 3-phosphate + H+ + Myo-Inositol | cytosol | 3.1.4.44 | OIDAAP_00263 or OIDAAP_01460 | -
Lysophospholipase L2 (2-acylglycerophosphoethanolamine, n-C16:0) | 2-Acyl-sn-glycero-3-phosphoethanolamine (n-C16:0) + H2O → Sn-Glycero-3-phosphoethanolamine + H+ + Hexadecanoate (n-C16:0) | cytosol | 3.1.1.5 | OIDAAP_04420 or OIDAAP_05062 | -
Glycerophosphodiester phosphodiesterase (Glycerophosphoethanolamine) | Sn-Glycero-3-phosphoethanolamine + H2O → Ethanolamine + Glycerol 3-phosphate + H+ | cytosol | 3.1.4.2, 3.1.4.46 | OIDAAP_00258 or OIDAAP_00263 or OIDAAP_01460 or OIDAAP_05808 or OIDAAP_06306 | -
2-acyl-glycerophospho-ethanolamine acyltransferase (n-C16:0) | 2-Acyl-sn-glycero-3-phosphoethanolamine (n-C16:0) + ATP + Hexadecanoate (n-C16:0) → AMP + Phosphatidylethanolamine (dihexadecanoyl, n-C16:0) + Diphosphate | cytosol | 2.3.1.40 | OIDAAP_05644 | -
2-acyl-glycerophospho-glycerol acyltransferase (n-C16:0) | 2-Acyl-sn-glycero-3-phosphoglycerol (n-C16:0) + ATP + Hexadecanoate (n-C16:0) → AMP + Phosphatidylglycerol (dihexadecanoyl, n-C16:0) + Diphosphate | cytosol | - | OIDAAP_05644 | -
Lysophospholipase L2 (2-acylglycerophosphoethanolamine, n-C16:1) | 2-Acyl-sn-glycero-3-phosphoethanolamine (n-C16:1) + H2O → Sn-Glycero-3-phosphoethanolamine + H+ + Hexadecenoate (n-C16:1) | cytosol | - | OIDAAP_04420 | -
2-acyl-glycerophospho-ethanolamine acyltransferase (n-C16:1) | 2-Acyl-sn-glycero-3-phosphoethanolamine (n-C16:1) + ATP + Hexadecenoate (n-C16:1) → AMP + Phosphatidylethanolamine (dihexadec-9enoyl, n-C16:1) + Diphosphate | cytosol | - | OIDAAP_05644 | -
2-acyl-glycerophospho-glycerol acyltransferase (n-C16:1) | 2-Acyl-sn-glycero-3-phosphoglycerol (n-C16:1) + ATP + Hexadecenoate (n-C16:1) → AMP + Phosphatidylglycerol (dihexadec-9-enoyl, n-C16:1) + Diphosphate | cytosol | - | OIDAAP_05644 | -
Lysophospholipase L2 (2-acylglycerophosphoethanolamine, n-C18:1) | 2-Acyl-sn-glycero-3-phosphoethanolamine (n-C18:1) + H2O → Sn-Glycero-3-phosphoethanolamine + H+ + Octadecenoate (n-C18:1) | cytosol | - | OIDAAP_04420 | -
2-acyl-glycerophospho-ethanolamine acyltransferase (n-C18:1) | 2-Acyl-sn-glycero-3-phosphoethanolamine (n-C18:1) + ATP + Octadecenoate (n-C18:1) → AMP + Phosphatidylethanolamine (dioctadec-11-enoyl, n-C18:1) + Diphosphate | cytosol | - | OIDAAP_05644 | -
2-acyl-glycerophospho-glycerol acyltransferase (n-C18:1) | 2-Acyl-sn-glycero-3-phosphoglycerol (n-C18:1) + ATP + Octadecenoate (n-C18:1) → AMP + Phosphatidylglycerol (dioctadec-11-enoyl, n-C18:1) + Diphosphate | cytosol | - | OIDAAP_05644 | -
Lysophospholipase L2 (2-acylglycerophosphoglycerol, n-C16:0) | 2-Acyl-sn-glycero-3-phosphoglycerol (n-C16:0) + H2O → Glycerophosphoglycerol + H+ + Hexadecanoate (n-C16:0) | cytosol | - | OIDAAP_04420 | -
Glycerophosphodiester phosphodiesterase (Glycerophosphoglycerol) | Glycerophosphoglycerol + H2O → Glycerol 3-phosphate + Glycerol + H+ | cytosol | 3.1.4.46 | OIDAAP_00263 or OIDAAP_01460 or OIDAAP_05808 | -
Lysophospholipase L2 (2-acylglycerophosphoglycerol, n-C16:1) | 2-Acyl-sn-glycero-3-phosphoglycerol (n-C16:1) + H2O → Glycerophosphoglycerol + H+ + Hexadecenoate (n-C16:1) | cytosol | - | OIDAAP_04420 | -
Lysophospholipase L2 (2-acylglycerophosphoglycerol, n-C18:1) | 2-Acyl-sn-glycero-3-phosphoglycerol (n-C18:1) + H2O → Glycerophosphoglycerol + H+ + Octadecenoate (n-C18:1) | cytosol | - | OIDAAP_04420 | -
Phosphatidylglycerol phosphate phosphatase (periplasm, n-C14:0) | H2O + Phosphatidylglycerophosphate (didodecanoyl, n-C12:0) → Phosphatidylglycerol (didodecanoyl, n-C12:0) + Phosphate | periplasm | 3.1.3.27 | - | -
Cardiolipin synthase (periplasmic, n-C12:0) | 2 Phosphatidylglycerol (didodecanoyl, n-C12:0) ⇌ Cardiolipin (tetradodecanoyl, n-C12:0) + Glycerol | periplasm | - | OIDAAP_05869 | -
Cardiolipin hydrolase (periplasm, n-C12:0) | Cardiolipin (tetradodecanoyl, n-C12:0) + H2O → H+ + 1,2-didodecanoyl-sn-glycerol 3-phosphate + Phosphatidylglycerol (didodecanoyl, n-C12:0) | periplasm | - | - | -
Phosphatidate phosphatase (periplasmic, n-C12:0) | H2O + 1,2-didodecanoyl-sn-glycerol 3-phosphate → 1,2-Diacyl-sn-glycerol (didodecanoyl, n-C12:0) + Phosphate | periplasm | - | - | -
Phospholipase A1 (phosphatidylglycerol, n-C12:0) (periplasm) | H2O + Phosphatidylglycerol (didodecanoyl, n-C12:0) → 2-Acyl-sn-glycero-3-phosphoglycerol (n-C12:0) + Dodecanoate (n-C12:0) + H+ | periplasm | - | - | -
Cardiolipin synthase (periplasmic, n-C14:0) | 2 Phosphatidylglycerol (ditetradecanoyl, n-C14:0) ⇌ Cardiolipin (tetratetradecanoyl, n-C14:0) + Glycerol | periplasm | - | OIDAAP_05869 | -
Cardiolipin hydrolase (periplasm, n-C14:0) | Cardiolipin (tetratetradecanoyl, n-C14:0) + H2O → H+ + 1,2-ditetradecanoyl-sn-glycerol 3-phosphate + Phosphatidylglycerol (ditetradecanoyl, n-C14:0) | periplasm | - | - | -
Phosphatidate phosphatase (periplasmic, n-C14:0) | H2O + 1,2-ditetradecanoyl-sn-glycerol 3-phosphate → 1,2-Diacyl-sn-glycerol (ditetradecanoyl, n-C14:0) + Phosphate | periplasm | - | - | -
Phospholipase A1 (phosphatidylglycerol, n-C14:0) (periplasm) | H2O + Phosphatidylglycerol (ditetradecanoyl, n-C14:0) → 2-Acyl-sn-glycero-3-phosphoglycerol (n-C14:0) + H+ + Tetradecanoate (n-C14:0) | periplasm | - | - | -
Cardiolipin synthase (periplasmic, n-C14:1) | 2 Phosphatidylglycerol (ditetradec-7-enoyl, n-C14:1) ⇌ Cardiolipin (tetratetradec-7-enoyl, n-C14:1) + Glycerol | periplasm | - | OIDAAP_05869 | -
Cardiolipin hydrolase (periplasm, n-C14:1) | Cardiolipin (tetratetradec-7-enoyl, n-C14:1) + H2O → H+ + 1,2-ditetradec-7-enoyl-sn-glycerol 3-phosphate + Phosphatidylglycerol (ditetradec-7-enoyl, n-C14:1) | periplasm | - | - | -
Phosphatidate phosphatase (periplasmic, n-C14:1) | H2O + 1,2-ditetradec-7-enoyl-sn-glycerol 3-phosphate → 1,2-Diacyl-sn-glycerol (ditetradec-7-enoyl, n-C14:1) + Phosphate | periplasm | - | - | -
Phospholipase A1 (phosphatidylglycerol, n-C14:1) (periplasm) | H2O + Phosphatidylglycerol (ditetradec-7-enoyl, n-C14:1) → 2-Acyl-sn-glycero-3-phosphoglycerol (n-C14:1) + H+ + Tetradecenoate (n-C14:1) | periplasm | - | - | -
Cardiolipin synthase (periplasmic, n-C16:1) | 2 Phosphatidylglycerol (dihexadec-9-enoyl, n-C16:1) ⇌ Cardiolipin (tetrahexadec-9-enoyl, n-C16:1) + Glycerol | periplasm | - | OIDAAP_05869 | -
Cardiolipin hydrolase (periplasm, n-C16:1) | Cardiolipin (tetrahexadec-9-enoyl, n-C16:1) + H2O → H+ + 1,2-dihexadec-9-enoyl-sn-glycerol 3-phosphate + Phosphatidylglycerol (dihexadec-9-enoyl, n-C16:1) | periplasm | - | - | -
Phosphatidate phosphatase (periplasmic, n-C16:1) | H2O + 1,2-dihexadec-9-enoyl-sn-glycerol 3-phosphate → 1,2-Diacyl-sn-glycerol (dihexadec-9-enoyl, n-C16:1) + Phosphate | periplasm | - | - | -
Phospholipase A1 (phosphatidylglycerol, n-C16:1) (periplasm) | H2O + Phosphatidylglycerol (dihexadec-9-enoyl, n-C16:1) → 2-Acyl-sn-glycero-3-phosphoglycerol (n-C16:1) + H+ + Hexadecenoate (n-C16:1) | periplasm | - | - | -
Cardiolipin synthase (periplasmic, n-C18:0) | 2 Phosphatidylglycerol (dioctadecanoyl, n-C18:0) ⇌ Cardiolipin (tetraoctadecanoyl, n-C18:0) + Glycerol | periplasm | - | OIDAAP_05869 | -
Cardiolipin hydrolase (periplasm, n-C18:0) | Cardiolipin (tetraoctadecanoyl, n-C18:0) + H2O → H+ + 1,2-dioctadecanoyl-sn-glycerol 3-phosphate + Phosphatidylglycerol (dioctadecanoyl, n-C18:0) | periplasm | - | - | -
Phosphatidate phosphatase (periplasmic, n-C18:0) | H2O + 1,2-dioctadecanoyl-sn-glycerol 3-phosphate → 1,2-Diacyl-sn-glycerol (dioctadecanoyl, n-C18:0) + Phosphate | periplasm | - | - | -
Phospholipase A1 (phosphatidylglycerol, n-C18:0) (periplasm) | H2O + Phosphatidylglycerol (dioctadecanoyl, n-C18:0) → 2-Acyl-sn-glycero-3-phosphoglycerol (n-C18:0) + H+ + Octadecanoate (n-C18:0) | periplasm | - | - | -
Phosphatidylglycerol phosphate phosphatase (periplasm, n-C14:0) | H2O + Phosphatidylglycerophosphate (ditetradecanoyl, n-C14:0) → Phosphatidylglycerol (ditetradecanoyl, n-C14:0) + Phosphate | periplasm | - | - | -
Phosphatidylglycerol phosphate phosphatase (periplasm, n-C14:1) | H2O + Phosphatidylglycerophosphate (ditetradec-7-enoyl, n-C14:1) → Phosphatidylglycerol (ditetradec-7-enoyl, n-C14:1) + Phosphate | periplasm | - | - | -
Phosphatidylglycerol phosphate phosphatase (periplasm, n-C16:0) | H2O + Phosphatidylglycerophosphate (dihexadecanoyl, n-C16:0) → Phosphatidylglycerol (dihexadecanoyl, n-C16:0) + Phosphate | periplasm | 3.1.3.27 | - | -
Phospholipase A1 (phosphatidylglycerol, n-C16:0) (periplasm) | H2O + Phosphatidylglycerol (dihexadecanoyl, n-C16:0) → 2-Acyl-sn-glycero-3-phosphoglycerol (n-C16:0) + H+ + Hexadecanoate (n-C16:0) | periplasm | - | - | -
Phosphatidylglycerol phosphate phosphatase (periplasm, n-C16:1) | H2O + Phosphatidylglycerophosphate (dihexadec-9-enoyl, n-C16:1) → Phosphatidylglycerol (dihexadec-9-enoyl, n-C16:1) + Phosphate | periplasm | 3.1.3.27 | - | -
Phosphatidylglycerol phosphate phosphatase (periplasm, n-C18:0) | H2O + Phosphatidylglycerophosphate (dioctadecanoyl, n-C18:0) → Phosphatidylglycerol (dioctadecanoyl, n-C18:0) + Phosphate | periplasm | 3.1.3.27 | - | -
Phosphatidylglycerol phosphate phosphatase (periplasm, n-C18:1) | H2O + Phosphatidylglycerophosphate (dioctadec-11-enoyl, n-C18:1) → Phosphatidylglycerol (dioctadec-11-enoyl, n-C18:1) + Phosphate | periplasm | 3.1.3.27 | - | -
Phospholipase A1 (phosphatidylglycerol, n-C18:1) (periplasm) | H2O + Phosphatidylglycerol (dioctadec-11-enoyl, n-C18:1) → 2-Acyl-sn-glycero-3-phosphoglycerol (n-C18:1) + H+ + Octadecenoate (n-C18:1) | periplasm | - | - | -
Phospholipase A2 (phosphatidylglycerol, n-C18:1) (periplasm) | H2O + Phosphatidylglycerol (dioctadec-11-enoyl, n-C18:1) → 1-Acyl-sn-glycero-3-phosphoglycerol (n-C18:1) + H+ + Octadecenoate (n-C18:1) | periplasm | - | - | -
Lysophospholipase L1  2 acylglycerophosphoglycerol  n C181   periplasm | 1-Acyl-sn-glycero-3-phosphoglycerol (n-C18:1) + H2O → Glycerophosphoglycerol + H+ + Vaccenic acid | periplasm | - | OIDAAP_03678 | -
Lysophospholipase L1 (2-acylglycerophosphoglycerol, n-C18:1) (periplasm) | 1-Acyl-sn-glycero-3-phosphoglycerol (n-C18:1) + H2O → Glycerophosphoglycerol + H+ + Octadecenoate (n-C18:1) | periplasm | - | OIDAAP_02658 or OIDAAP_03678 | -
Phospholipase A1 (phosphatidylethanolamine, n-C12:0) (periplasm) | H2O + Phosphatidylethanolamine (didodecanoyl, n-C12:0) → 2-Acyl-sn-glycero-3-phosphoethanolamine (n-C12:0) + Dodecanoate (n-C12:0) + H+ | periplasm | - | - | -
Phospholipase A1 (phosphatidylethanolamine, n-C14:0) (periplasm) | H2O + Phosphatidylethanolamine (ditetradecanoyl, n-C14:0) → 2-Acyl-sn-glycero-3-phosphoethanolamine (n-C14:0) + H+ + Tetradecanoate (n-C14:0) | periplasm | - | - | -
Phospholipase A1 (phosphatidylethanolamine, n-C14:1) (periplasm) | H2O + Phosphatidylethanolamine (ditetradec-7-enoyl, n-C14:1) → 2-Acyl-sn-glycero-3-phosphoethanolamine (n-C14:1) + H+ + Tetradecenoate (n-C14:1) | periplasm | - | - | -
Phospholipase A1 (phosphatidylethanolamine, n-C16:1) (periplasm) | H2O + Phosphatidylethanolamine (dihexadec-9enoyl, n-C16:1) → 2-Acyl-sn-glycero-3-phosphoethanolamine (n-C16:1) + H+ + Hexadecenoate (n-C16:1) | periplasm | - | - | -
Phospholipase A1 (phosphatidylethanolamine, n-C18:0) (periplasm) | H2O + Phosphatidylethanolamine (dioctadecanoyl, n-C18:0) → 2-Acyl-sn-glycero-3-phosphoethanolamine (n-C18:0) + H+ + Octadecanoate (n-C18:0) | periplasm | 3.1.1.32 | - | -
Phospholipase A1  phosphatidylethanolamine  n C181   periplasm | H2O + Phosphatidylethanolamine (dioctadec-11-enoyl, n-C18:1) → 2-Acyl-sn-glycero-3-phosphoethanolamine (n-C18:1) + H+ + Vaccenic acid | periplasm | - | - | -
Phospholipase A2 (phosphatidate, n-C16:0) (periplasm) | H2O + 1,2-dihexadecanoyl-sn-glycerol 3-phosphate → 1-hexadecanoyl-sn-glycerol 3-phosphate + H+ + Hexadecanoate (n-C16:0) | periplasm | 3.1.1.4 | - | -
Lysophospholipase L1 (2-acylglycerophosphotidate, n-C16:0) (periplasm) | 1-hexadecanoyl-sn-glycerol 3-phosphate + H2O → Glycerol 3-phosphate + H+ + Hexadecanoate (n-C16:0) | periplasm | 3.1.1.5 | OIDAAP_02658 or OIDAAP_03678 | -
Phospholipase A2 (phosphatidate, n-C18:1) (periplasm) | H2O + 1,2-dioctadec-11-enoyl-sn-glycerol 3-phosphate → 1-octadec-11-enoyl-sn-glycerol 3-phosphate + H+ + Octadecenoate (n-C18:1) | periplasm | - | - | -
Lysophospholipase L1 (2-acylglycerophosphotidate, n-C18:1) (periplasm) | 1-octadec-11-enoyl-sn-glycerol 3-phosphate + H2O → Glycerol 3-phosphate + H+ + Octadecenoate (n-C18:1) | periplasm | - | OIDAAP_02658 or OIDAAP_03678 | -
Phospholipase A2 (phosphatidylethanolamine, n-C18:1) (periplasm) | H2O + Phosphatidylethanolamine (dioctadec-11-enoyl, n-C18:1) → 1-Acyl-sn-glycero-3-phosphoethanolamine (n-C18:1) + H+ + Octadecenoate (n-C18:1) | periplasm | - | - | -
Lysophospholipase L1  2 acylglycerophosphoethanolamine  n C181   periplasm | 1-Acyl-sn-glycero-3-phosphoethanolamine (n-C18:1) + H2O → Sn-Glycero-3-phosphoethanolamine + H+ + Vaccenic acid | periplasm | - | OIDAAP_03678 | -
Lysophospholipase L1 (2-acylglycerophosphoethanolamine, n-C18:1) (periplasm) | 1-Acyl-sn-glycero-3-phosphoethanolamine (n-C18:1) + H2O → Sn-Glycero-3-phosphoethanolamine + H+ + Octadecenoate (n-C18:1) | periplasm | - | OIDAAP_02658 or OIDAAP_03678 | -

Genes: OIDAAP_05644, OIDAAP_01759, OIDAAP_06387, OIDAAP_04116, OIDAAP_01581, OIDAAP_00052, OIDAAP_05869, OIDAAP_06418, OIDAAP_00566, OIDAAP_04126, OIDAAP_00114, OIDAAP_00258, OIDAAP_00263, OIDAAP_01460, OIDAAP_06306, OIDAAP_05808, OIDAAP_02658, OIDAAP_03678, OIDAAP_04420, OIDAAP_05062, OIDAAP_01554, OIDAAP_02537, OIDAAP_05032, OIDAAP_06273, OIDAAP_01963, OIDAAP_01962